One subsystem of KBase model GCF_000009065.1, a genome-scale metabolic model of Yersinia pestis CO92: 56 reactions and 39 genes.
The model file names no subsystems; reactions are grouped by the subsystem or pathway that their identifiers have in BiGG, VMH, KEGG or MetaCyc, so a group may be only a fragment of its pathway.

1. ATP:CMP phosphotransferase, EC 2.7.4.14, 2.7.4.25
   ATP + CMP + H+ <=> ADP + CDP  (cytosol)
   Genes: cmk

2. 2'-Deoxycytidine diphosphate:oxidized-thioredoxin 2'-oxidoreductase, EC 1.17.4.1
   CDP + trdrd => H2O + dCDP + trdox  (cytosol)
   Genes: nrdB or (nrdE and nrdI and nrdF) or nrdA

3. ATP:dCDP phosphotransferase, EC 2.7.4.6
   ATP + dCDP <=> ADP + dCTP  (cytosol)
   Genes: ndk

4. dCTP:cytidine 5'-phosphotransferase, EC 2.7.1.48
   dCTP + Cytidine <=> CMP + H+ + dCDP  (cytosol)
   Genes: udk

5. ATP:dCMP phosphotransferase, EC 2.7.4.14, 2.7.4.25
   ATP + H+ + dCMP <=> ADP + dCDP  (cytosol)
   Genes: cmk

6. dCTP:uridine 5'-phosphotransferase, EC 2.7.1.48
   Uridine + dCTP <=> H+ + UMP + dCDP  (cytosol)
   Genes: udk

7. dATP:uridine 5'-phosphotransferase, EC 2.7.1.48
   dATP + Uridine <=> H+ + UMP + dADP  (cytosol)
   Genes: udk

8. dTTP:uridine 5'-phosphotransferase, EC 2.7.1.48
   Uridine + TTP <=> H+ + UMP + dTDP  (cytosol)
   Genes: udk

9. UTP:uridine 5'-phosphotransferase, EC 2.7.1.48
   UTP + Uridine <=> UDP + H+ + UMP  (cytosol)
   Genes: udk

10. dGTP:uridine 5'-phosphotransferase, EC 2.7.1.48
   dGTP + Uridine <=> H+ + UMP + dGDP  (cytosol)
   Genes: udk

11. GTP:uridine 5'-phosphotransferase, EC 2.7.1.48
   GTP + Uridine <=> GDP + H+ + UMP  (cytosol)
   Genes: udk

12. ATP:uridine 5'-phosphotransferase, EC 2.7.1.48
   ATP + Uridine <=> ADP + H+ + UMP  (cytosol)
   Genes: udk

13. dUTP:uridine 5'-phosphotransferase, EC 2.7.1.48
   Uridine + dUTP <=> H+ + UMP + dUDP  (cytosol)
   Genes: udk

14. ITP:uridine 5'-phosphotransferase, EC 2.7.1.48
   ITP + Uridine <=> H+ + IDP + UMP  (cytosol)
   Genes: udk

15. ITP:cytidine 5'-phosphotransferase, EC 2.7.1.48
   ITP + Cytidine <=> CMP + H+ + IDP  (cytosol)
   Genes: cmk

16. ATP:UMP phosphotransferase, EC 2.7.4.14, 2.7.4.22, 2.7.4.4
   ATP + H+ + UMP => ADP + UDP  (cytosol)

17. dUTP:cytidine 5'-phosphotransferase, EC 2.7.1.48
   dUTP + Cytidine <=> CMP + H+ + dUDP  (cytosol)
   Genes: udk

18. ATP:dUDP phosphotransferase, EC 2.7.4.6
   ATP + dUDP <=> ADP + dUTP  (cytosol)
   Genes: ndk

19. dUTP nucleotidohydrolase, EC 3.6.1.19, 3.6.1.23
   H2O + dUTP => PPi + 2 H+ + dUMP  (cytosol)
   Genes: dut

20. ATP:deoxyuridine 5'-phosphotransferase, EC 2.7.1.21
   ATP + Deoxyuridine <=> ADP + H+ + dUMP  (cytosol)
   Genes: YPO_RS11880

21. 2'-Deoxyuridine 5'-monophosphate phosphohydrolase, EC 3.1.3.5
   H2O + dUMP => Phosphate + Deoxyuridine  (cytosol)
   Genes: surE

22. deoxyuridine:orthophosphate 2-deoxy-D-ribosyltransferase, EC 2.4.2.1, 2.4.2.23, 2.4.2.3
   Phosphate + Deoxyuridine <=> Uracil + deoxyribose-1-phosphate  (cytosol)
   Genes: deoD

23. uracil hydro-lyase (adding D-ribose 5-phosphate;pseudouridine-5'-phosphate-forming), EC 3.2.-.-, 4.2.1.70
   Uracil + ribose-5-phosphate => H2O + Pseudouridine 5'-phosphate  (cytosol)
   Genes: (truB and truA) or (rsuA and rluA and rluD and rluC and rluE and rluB)

24. UMP:diphosphate phospho-alpha-D-ribosyltransferase, EC 2.4.2.9
   Uracil + PRPP => PPi + H+ + UMP  (cytosol)
   Genes: upp

25. Uridine:phosphate alpha-D-ribosyltransferase, EC 2.4.2.2, 2.4.2.3
   Phosphate + Uridine <=> Uracil + Ribose 1-phosphate  (cytosol)
   Genes: udp

26. 5,10-Methylenetetrahydrofolate:dUMP C-methyltransferase, EC 2.1.1.45
   5-10-Methylenetetrahydrofolate + dUMP => dTMP + Dihydrofolate  (cytosol)
   Genes: thyA

27. ATP:thymidine 5'-phosphotransferase, EC 2.7.1.21
   ATP + Thymidine <=> ADP + H+ + dTMP  (cytosol)
   Genes: YPO_RS11880

28. ATP:dTMP phosphotransferase, EC 2.7.4.12, 2.7.4.13, 2.7.4.9
   ATP + H+ + dTMP <=> ADP + dTDP  (cytosol)
   Genes: tmk and YPO_RS02995

29. dTTP:cytidine 5'-phosphotransferase, EC 2.7.1.48
   TTP + Cytidine <=> CMP + H+ + dTDP  (cytosol)
   Genes: udk

30. ATP:dTDP phosphotransferase, EC 2.7.4.6
   ATP + dTDP <=> ADP + TTP  (cytosol)
   Genes: ndk

31. dGTP:cytidine 5'-phosphotransferase, EC 2.7.1.48
   dGTP + Cytidine <=> CMP + H+ + dGDP  (cytosol)
   Genes: udk

32. dATP:cytidine 5'-phosphotransferase, EC 2.7.1.48
   dATP + Cytidine <=> CMP + H+ + dADP  (cytosol)
   Genes: udk

33. dCTP aminohydrolase, EC 3.5.4.13
   H2O + H+ + dCTP => NH3 + dUTP  (cytosol)
   Genes: dcd

34. NADPH:oxidized-thioredoxin oxidoreductase, EC 1.6.4.5, 1.8.1.9
   NADPH + H+ + trdox <=> NADP + trdrd  (cytosol)
   Genes: trxB

35. 2'-Deoxyuridine 5'-triphosphate:oxydized-thioredoxin 2'-oxidoreductase, EC 1.17.4.2
   CTP + trdrd => H2O + dCTP + trdox  (cytosol)
   Genes: nrdD

36. 2'-Deoxyuridine 5'-triphosphate:oxydized-thioredoxin 2'-oxidoreductase, EC 1.17.4.2
   UTP + trdrd => H2O + dUTP + trdox  (cytosol)
   Genes: nrdD

37. 2'-Deoxyuridine 5'-diphosphate:oxidized-thioredoxin 2'-oxidoreductase, EC 1.17.4.1
   UDP + trdrd => H2O + dUDP + trdox  (cytosol)
   Genes: nrdB or (nrdE and nrdI and nrdF) or nrdA

38. ATP:CDP phosphotransferase, EC 2.7.4.6
   ATP + CDP <=> ADP + CTP  (cytosol)
   Genes: ndk

39. UTP:ammonia ligase(ADP-forming), EC 6.3.4.2
   ATP + NH3 + UTP <=> ADP + Phosphate + CTP + 2 H+  (cytosol)
   Genes: pyrG

40. CTP aminohydrolase, EC 3.5.4.13
   H2O + CTP + H+ => NH3 + UTP  (cytosol)
   Genes: dcd

41. UTP:L-glutamine amido-ligase (ADP-forming), EC 6.3.4.2
   H2O + ATP + L-Glutamine + UTP => ADP + Phosphate + L-Glutamate + CTP + 2 H+  (cytosol)
   Genes: pyrG

42. UTP:cytidine 5'-phosphotransferase, EC 2.7.1.48
   UTP + Cytidine <=> UDP + CMP + H+  (cytosol)
   Genes: udk

43. ATP:UDP phosphotransferase, EC 2.7.4.6
   ATP + UDP <=> ADP + UTP  (cytosol)
   Genes: ndk

44. Cytosine aminohydrolase, EC 3.5.4.1
   H2O + H+ + Cytosine => NH3 + Uracil  (cytosol)
   Genes: YPO_RS01820

45. Orotidine-5'-phosphate:diphosphate phospho-alpha-D-ribosyl-transferase, EC 2.4.2.10
   PRPP + Orotate => PPi + H+ + Orotidylic acid  (cytosol)
   Genes: pyrE

46. orotidine-5'-phosphate carboxy-lyase (UMP-forming), EC 4.1.1.23
   H+ + Orotidylic acid => CO2 + UMP  (cytosol)
   Genes: pyrF

47. (S)-Dihydroorotate amidohydrolase, EC 3.5.2.3
   H2O + S-Dihydroorotate <=> H+ + N-Carbamoyl-L-aspartate  (cytosol)
   Genes: pyrC

48. GTP:cytidine 5'-phosphotransferase, EC 2.7.1.-, 2.7.1.48
   GTP + Cytidine <=> GDP + CMP + H+  (cytosol)
   Genes: udk

49. 2',3'-Cyclic CMP 3'-nucleotidohydrolase, EC 3.1.4.16
   H2O + 2',3'-Cyclic CMP => H+ + 3'-CMP  (cytosol)
   Genes: YPO_RS18620

50. 2',3'-Cyclic UMP 3'-nucleotidohydrolase, EC 3.1.4.16
   H2O + 2',3'-Cyclic UMP => H+ + 3'-UMP  (cytosol)
   Genes: YPO_RS18620

51. 5-Methylcytosine aminohydrolase, EC 3.5.4.1
   H2O + H+ + 5-Methylcytosine => NH3 + Thymine  (cytosol)
   Genes: YPO_RS01820

52. hydrogen-carbonate:L-glutamine amido-ligase (ADP-forming, carbamate-phosphorylating), EC 6.3.5.5
   H2O + 2 ATP + L-Glutamine + H2CO3 => 2 ADP + Phosphate + L-Glutamate + 2 H+ + Carbamoylphosphate  (cytosol)
   Genes: carB and carA

53. Carbamoyl-phosphate:L-aspartate carbamoyltransferase, EC 2.1.3.2
   L-Aspartate + Carbamoylphosphate => Phosphate + H+ + N-Carbamoyl-L-aspartate  (cytosol)
   Genes: pyrB or pyrI

54. ATP:cytidine 5'-phosphotransferase, EC 2.7.1.-, 2.7.1.213, 2.7.1.48
   ATP + Cytidine <=> ADP + CMP + H+  (cytosol)
   Genes: udk

55. Deoxycytidine aminohydrolase, EC 3.5.4.14, 3.5.4.5
   H2O + H+ + Deoxycytidine => NH3 + Deoxyuridine  (cytosol)
   Genes: cdd

56. Cytidine aminohydrolase, EC 3.5.4.5
   H2O + H+ + Cytidine => NH3 + Uridine  (cytosol)
   Genes: cdd

Genes: cmk, ndk, udk, nrdD, pyrF, YPO_RS01820, pyrE, pyrC, YPO_RS18620, YPO_RS11880, truB, truA, rsuA, rluA, rluD, rluC, rluE, rluB, upp, pyrG, pyrB, pyrI, dcd, carB, carA, udp, cdd, nrdB, nrdE, nrdI, nrdF, nrdA, surE, deoD, dut, tmk, YPO_RS02995, trxB, thyA

Subsystem: Pyrimidine metabolism